One subsystem of CS_bin_20_pep (JianfengLiu1/Biohydrogen_GEMs_iMeta), a genome-scale metabolic model of an organism or community that the file does not name: 3 reactions and 1 gene.
The model file names no subsystems; reactions are grouped by the subsystem or pathway that their identifiers have in BiGG, VMH, KEGG or MetaCyc, so a group may be only a fragment of its pathway.

1. Acid phosphatase (FMN), EC 3.1.3.102, 3.1.3.2
   FMN C17H19N4O9P + H2O → Phosphate + Riboflavin C17H20N4O6  (cytosol)
   Genes: CS_bin_20_GM001302

2. 2 5 diamino 6 ribitylamino 4 3H  pyrimidinone 5  phosphate deaminase
   2 5 diamino 6 ribitylamino 4 3H pyrimidinone 5 phosphate + H2O + H+ → 5-Amino-6-(5'-phosphoribitylamino)uracil + Ammonium  (cytosol)

3. GTP cyclohydrolase II
   GTP + 3 H2O → 2 5 Diamino 6 hydroxy 4 5 phosphoribosylamino pyrimidine + Formate + 2 H+ + Diphosphate  (cytosol)

Subsystem: Riboflavin metabolism